Polyketide sugar unit biosynthesis in Leuconostoc mesenteroides subsp. mesenteroides (strain ATCC 8293 / NCDO 523)
Subsystem of Path2Models BMID000000141913, a genome-scale metabolic model of Leuconostoc mesenteroides subsp. mesenteroides (strain ATCC 8293 / NCDO 523). It holds 4 reactions and 4 genes.
The model assigns no subsystems; reactions are grouped by the KEGG pathway of their KEGG reaction, so a group may be only a fragment of its pathway. Arrows are two-way because the pipeline did not curate directions.

- H(+) + dTDP-4-dehydro-6-deoxy-L-mannose(2-) + NADPH <-> NADP(+) + dTDP-6-deoxy-beta-L-mannose in the intracellular. dTDP-6-deoxy-L-talose:NADP+ 4-oxidoreductase (EC 1.1.1.133, 1.1.1.134), encoded by rfbD [LEUM_1420].
- dTDP-4-dehydro-6-deoxy-L-mannose(2-) <-> dTDP-4-dehydro-6-deoxy-alpha-D-glucose in the intracellular. dTDP-4-dehydro-6-deoxy-D-glucose 3,5-epimerase (EC 5.1.3.13), encoded by LEUM_RS06945 [LEUM_1422].
- H2O + dTDP-4-dehydro-6-deoxy-alpha-D-glucose <-> dTDP-alpha-D-glucose in the intracellular. dTDPglucose 4,6-hydro-lyase (EC 4.2.1.46), encoded by rfbB [LEUM_1421].
- H(+) + diphosphate(3-) + dTDP-alpha-D-glucose <-> H(+) + dTTP(3-) + alpha-D-glucose 1-phosphate(2-) in the intracellular. dTTP:alpha-D-glucose-1-phosphate thymidylyltransferase (EC 2.7.7.24, 2.7.7.33), encoded by rfbA [LEUM_1423].